# Taurine and hypotaurine metabolism - Treponema pallidum Fribourg-Blanc
KEGG pathway tpb00430
Organism: Treponema pallidum Fribourg-Blanc (Prokaryotes > Bacteria > Spirochaetota > Treponema)
Genes are placed on KEGG's reference pathway by orthology. The organism may not use every step.
Class: Metabolism > Metabolism of other amino acids

Phosphate acetyltransferase-acetate kinase pathway, acetyl-CoA => acetate (module M00579, complete in this genome):
Step 1: Acetyl-CoA <=> Acetyl phosphate. Acetyl-CoA + Orthophosphate <=> CoA + Acetyl phosphate (R00230, EC 2.3.1.8). Catalysed by phosphate acetyltransferase: pta (TPFB_0094).
Step 2: Acetyl phosphate <=> Acetate. ATP + Acetate <=> ADP + Acetyl phosphate (R00315, EC 2.7.2.1). Catalysed by acetate kinase: ackA (TPFB_0476).

Modules complete in this genome:
* Phosphate acetyltransferase-acetate kinase pathway, acetyl-CoA => acetate (M00579)
